Starch and sucrose metabolism in an organism or community that the file does not name
Subsystem of bin8.mdl (vicru93/Community-scale-metabolic-modelling-in-AD), a genome-scale metabolic model of an organism or community that the file does not name. It holds 5 reactions and 12 genes.
The model file names no subsystems; reactions are grouped by the subsystem or pathway that their identifiers have in BiGG, VMH, KEGG or MetaCyc, so a group may be only a fragment of its pathway.

reaction | equation | compartment | EC | gene rule | PMID
rxn00695_c0: ATP:alpha-D-glucose-1-phosphate adenylyltransferase | ATP + Glucose-1-phosphate -> PPi + ADPglucose | cytosol | 2.7.7.27 | bin8_IDBA_re-assembly_contigs.fa_assembly.RAST.CDS.993 and bin8_IDBA_re-assembly_contigs.fa_assembly.RAST.CDS.993_mRNA | -
rxn01966_c0: alpha,alpha-Trehalose:orthophosphate beta-D-glucosyltransferase | Phosphate + TRHL <-> D-Glucose + beta-D-Glucose 1-phosphate | cytosol | 2.4.1.64 | bin8_IDBA_re-assembly_contigs.fa_assembly.RAST.CDS.1957_mRNA and bin8_IDBA_re-assembly_contigs.fa_assembly.RAST.CDS.1957 and bin8_IDBA_re-assembly_contigs.fa_assembly.RAST.CDS.520_mRNA and bin8_IDBA_re-assembly_contigs.fa_assembly.RAST.CDS.520 | -
rxn01132_c0: Maltose:phosphate 1-beta-D-glucosyltransferase | Phosphate + Maltose <-> D-Glucose + beta-D-Glucose 1-phosphate | cytosol | 2.4.1.8 | bin8_IDBA_re-assembly_contigs.fa_assembly.RAST.CDS.1957_mRNA and bin8_IDBA_re-assembly_contigs.fa_assembly.RAST.CDS.1957 and bin8_IDBA_re-assembly_contigs.fa_assembly.RAST.CDS.520_mRNA and bin8_IDBA_re-assembly_contigs.fa_assembly.RAST.CDS.520 | -
rxn00606_c0: alpha,alpha-Trehalose-6-phosphate phosphoglucohydrolase | D-Glucose + D-glucose-6-phosphate -> H2O + Trehalose 6-phosphate | cytosol | 3.2.1.122, 3.2.1.93 | - | -
rxn00222_c0: cellobiose glucohydrolase | H2O + CELB -> 2 D-Glucose | cytosol | 3.2.1.21, 3.2.1.74 | bin8_IDBA_re-assembly_contigs.fa_assembly.RAST.CDS.1707 and bin8_IDBA_re-assembly_contigs.fa_assembly.RAST.CDS.1282_mRNA and bin8_IDBA_re-assembly_contigs.fa_assembly.RAST.CDS.1707_mRNA and bin8_IDBA_re-assembly_contigs.fa_assembly.RAST.CDS.1241_mRNA and bin8_IDBA_re-assembly_contigs.fa_assembly.RAST.CDS.1282 and bin8_IDBA_re-assembly_contigs.fa_assembly.RAST.CDS.1241 | -